unknown_taxon_SEED_model (opencobra/COBRA.papers): Terpenoid backbone biosynthesis
Organism: Achromobacter insuavis
12 reactions and 8 genes.
The model file names no subsystems; reactions are grouped by the subsystem or pathway that their identifiers have in BiGG, VMH, KEGG or MetaCyc, so a group may be only a fragment of its pathway.

1. dimethyallyl diphosphate:NADP+ oxidoreductase (rxn04996_c0), EC 1.17.1.2
   NADPH + H+ + 1-Hydroxy-2-methyl-2-butenyl 4-diphosphate -> H2O + NADP + DMAPP  (cytosol_0)
   Genes: Achromobacter_insuavis_AXX_A__.RAST.CDS.3724

2. Dimethylallyl-diphosphate:isopentenyl-diphosphate (rxn01213_c0), EC 2.5.1.1
   Isopentenyldiphosphate + DMAPP -> PPi + H+ + Geranyldiphosphate  (cytosol_0)
   Genes: unknown genes and Achromobacter_insuavis_AXX_A__.RAST.CDS.1674 and Achromobacter_insuavis_AXX_A__.RAST.CDS.3767

3. Geranyl-diphosphate:isopentenyl-diphosphate geranyltrans-transferase (rxn01466_c0), EC 2.5.1.10
   Isopentenyldiphosphate + Geranyldiphosphate -> PPi + H+ + Farnesyldiphosphate  (cytosol_0)
   Genes: unknown genes and Achromobacter_insuavis_AXX_A__.RAST.CDS.1674 and Achromobacter_insuavis_AXX_A__.RAST.CDS.3767

4. trans trans Farnesyl diphosphate isopentenyl diphosphate farnesyltranstransferase (rxn01486_c0), EC 2.5.1.29
   Isopentenyldiphosphate + Farnesyldiphosphate -> PPi + H+ + Geranylgeranyl diphosphate  (cytosol_0)
   Genes: Achromobacter_insuavis_AXX_A__.RAST.CDS.1674

5. Undecaprenyl diphosphate synthase (rxn09345_c0), EC 2.5.1.31
   8 Isopentenyldiphosphate + Farnesyldiphosphate <-> 8 PPi + 8 H+ + Bactoprenyl diphosphate  (cytosol_0)
   Genes: Achromobacter_insuavis_AXX_A__.RAST.CDS.4571

6. 1-Deoxy-D-xylulose-5-phosphate isomeroreductase (rxn03958_c0), EC 1.1.1.267
   NADP + 2-C-methyl-D-erythritol4-phosphate <-> NADPH + H+ + 1-deoxy-D-xylulose5-phosphate  (cytosol_0)
   Genes: Achromobacter_insuavis_AXX_A__.RAST.CDS.4573

7. 1-hydroxy-2-methyl-2-(E)-butenyl 4-diphosphate reductase (dmpp) (rxn08352_c0), EC 1.17.1.2
   NADH + H+ + 1-Hydroxy-2-methyl-2-butenyl 4-diphosphate -> H2O + NAD + DMAPP  (cytosol_0)
   Genes: Achromobacter_insuavis_AXX_A__.RAST.CDS.3724

8. isopentenyl diphosphate NAD plus oxidoreductase (rxn08756_c0), EC 1.17.1.2
   NADH + H+ + 1-Hydroxy-2-methyl-2-butenyl 4-diphosphate -> H2O + NAD + Isopentenyldiphosphate  (cytosol_0)
   Genes: Achromobacter_insuavis_AXX_A__.RAST.CDS.3724

9. CTP: 2-C-Methyl-D-erythritol 4-phosphate cytidylyltransferase (rxn03907_c0), EC 2.7.7.60
   CTP + 2-C-methyl-D-erythritol4-phosphate <-> PPi + 4--cytidine5-diphospho-2-C-methyl-D-erythritol  (cytosol_0)
   Genes: Achromobacter_insuavis_AXX_A__.RAST.CDS.3456

10. ATP 4 Cytidine 5 diphospho 2 C methyl D erythritol 2 phosphotransferase (rxn03908_c0), EC 2.7.1.148
   ATP + 4--cytidine5-diphospho-2-C-methyl-D-erythritol <-> ADP + H+ + 2-phospho-4--cytidine5-diphospho-2-C-methyl-D-erythritol  (cytosol_0)
   Genes: Achromobacter_insuavis_AXX_A__.RAST.CDS.1315

11. 2 Phospho 4 cytidine 5 diphospho 2 C methyl D erythritol CMP lyase cyclizing (rxn03910_c0), EC 4.6.1.12
   2-phospho-4--cytidine5-diphospho-2-C-methyl-D-erythritol <-> CMP + 2-C-methyl-D-erythritol2-4-cyclodiphosphate  (cytosol_0)
   Genes: Achromobacter_insuavis_AXX_A__.RAST.CDS.3457

12. isopentenyl-diphosphate:NAD(P)+ oxidoreductase (rxn04113_c0), EC 1.17.1.2
   NADPH + H+ + 1-Hydroxy-2-methyl-2-butenyl 4-diphosphate -> H2O + NADP + Isopentenyldiphosphate  (cytosol_0)
   Genes: Achromobacter_insuavis_AXX_A__.RAST.CDS.3724